kegg_model (ArnaudBelcour/kegg2bipartitegraph): Reactions with no subsystem (part 19 of 20)
Organism: an organism or community that the file does not name
4237 reactions and 851 genes.

- beta-D-Ribopyranose => beta-D-Ribofuranose in the cytosol. D-ribose pyranase, encoded by K06726.
- Alanopine + NAD+ + H2O => L-Alanine + Pyruvate + NADH + H+ in the cytosol. 2,2'-iminodipropanoate:NAD+ oxidoreductase (L-alanine-forming), no gene assigned.
- UDP-glucose + Gibberellin A3 => UDP + Gibberellin 2-O-beta-D-glucoside in the cytosol. UDPglucose:gibberellin 2-O-beta-D-glucosyltransferase, no gene assigned.
- beta-L-Arabinopyranose => L-Ribulose in the cytosol. beta-L-arabinopyranose aldose-ketose-isomerase, encoded by K01804.
- 1-Methyladenosine + H2O => 1-Methyladenine + D-Ribose in the cytosol. 1-methyladenosine ribohydrolase, no gene assigned.
- Tetradecanoyl-CoA + N-Terminal-glycyl-[protein] => CoA + N-Terminal-N-tetradecanoylglycyl-[protein] in the cytosol. tetradecanoyl-CoA:glycylpeptide N-tetradecanoyltransferase, no gene assigned.
- Lecanoric acid + H2O => 2 Orsellinate in the cytosol. orsellinate-depside hydrolase, no gene assigned.
- Orsellinate => Orcinol + CO2 in the cytosol. orsellinate carboxy-lyase, no gene assigned.
- Orcinol + Oxygen + NADH + H+ => 2,3,5-Trihydroxytoluene + NAD+ + H2O in the cytosol. orcinol,NADH:oxygen oxidoreductase (2-hydroxylating), no gene assigned.
- 2-Deoxy-D-glucose 6-phosphate + H2O => 2-Deoxy-D-glucose + Orthophosphate in the cytosol. 2-deoxy-D-glucose 6-phosphate phosphohydrolase, no gene assigned.
- 4-Ethylcatechol + NAD+ => 4-Vinylcatechol + NADH + H+ in the cytosol. 4-ethylcatechol:NAD+ 7-oxidoreductase, no gene assigned.
- 2-Dehydropantoate => 3-Methyl-2-oxobutanoic acid + Formaldehyde in the cytosol. 2-dehydropantoate formaldehyde-lyase (3-methyl-2-oxobutanoate-forming), no gene assigned.
- Geranyl diphosphate + Umbelliferone => Diphosphate + 8-Geranylumbelliferone in the cytosol. geranyl-diphosphate:umbelliferone 8-geranyltransferase, encoded by K21587.
- (S,S)-Butane-2,3-diol + NAD+ => Acetoin + NADH + H+ in the cytosol. (S,S)-butane-2,3-diol:NAD+ oxidoreductase, no gene assigned.
- Acetoin + CoA + NAD+ => Acetaldehyde + Acetyl-CoA + NADH + H+ in the cytosol. acetyl-CoA:acetaldehyde acetyltransferase, no gene assigned.
- Acetoin + NAD+ => Diacetyl + NADH + H+ in the cytosol. acetoin:NAD+ oxidoreductase, no gene assigned.
- Baccatin III => Paclitaxel in the cytosol. rxn04193, no gene assigned.
- p-Menth-8-ene-1,2-diol + NAD+ => 1-Hydroxy-p-menth-8-en-2-one + NADH + H+ in the cytosol. menth-8-ene-1,2-diol:NAD+ oxidoreductase, no gene assigned.
- 6-(2-Amino-2-carboxyethyl)-7,8-dioxo-1,2,3,4,7,8-hexahydroquinoline-2,4-dicarboxylate + 3 Oxygen => PQQ + 2 Hydrogen peroxide + 2 H2O in the cytosol. 6-(2-amino-2-carboxyethyl)-7,8-dioxo-7,8-dihydroquinoline-2,4-dicarboxylate:oxygen oxidoreductase (cyclizing), no gene assigned.
- Alkene + Oxygen + NADH + H+ => Epoxide + NAD+ + H2O in the cytosol. alkene,NADH:oxygen oxidoreductase (hydroxylating), no gene assigned.
- Epoxide + H2O => Glycol in the cytosol. epoxide hydrolase, no gene assigned.
- Allyl alcohol + NADP+ => Acrolein + NADPH + H+ in the cytosol. allyl-alcohol:NADP+ oxidoreductase, no gene assigned.
- 1,5-Anhydro-D-glucitol + NADP+ => 1,5-Anhydro-D-fructose + NADPH + H+ in the cytosol. 1,5-anhydro-D-glucitol:NADP oxidoreductase, no gene assigned.
- 2 para-Substituted 2,6-dimethoxyphenol + Oxygen => 2 meta-Substituted 3-methoxy-1,2-benzoquinone + 2 Methanol in the cytosol. para-substituted 2,6-dimethoxyphenol:oxygen oxidoreductase (ortho-quinone-forming), no gene assigned.
- 6-Chlorobenzene-1,2,4-triol + Oxygen => 2-Chloromaleylacetate in the cytosol. 6-chlorobenzene-1,2,4-triol:oxygen 7S,8S-oxidoreductase, no gene assigned.
- UDP-glucose + (E)-omega-(Methylthio)alkyl-thiohydroximate => UDP + Aliphatic desulfoglucosinolate in the cytosol. UDP-alpha-D-glucose:(E)-omega-(methylthio)alkyl-thiohydroximate S-beta-D-glucosyltransferase, no gene assigned.
- sn-Glycero-3-phospho-1-inositol + H2O => myo-Inositol + sn-Glycerol 3-phosphate in the cytosol. 1-(sn-glycero-3-phospho)-1D-myo-inositol glycerophosphohydrolase, no gene assigned.
- Aromatic primary alcohol + Oxygen => Aromatic aldehyde + Hydrogen peroxide in the cytosol. aromatic alcohol:oxygen oxidoreductase, no gene assigned.
- Vermelone + NADP+ => 1,3,8-Naphthalenertriol + NADPH + H+ in the cytosol. vermelone:NADP+ delta5-oxidoreductase, no gene assigned.
- L-Idonate + NADP+ => 5-Dehydro-D-gluconate + NADPH + H+ in the cytosol. L-idonate:NADP oxidoreductase, encoded by K00098.
- L-Threonine + Fluoroacetaldehyde => Acetaldehyde + 4-Fluoro-L-threonine in the cytosol. fluoroacetaldehyde:L-threonine aldehydetransferase, no gene assigned.
- epsilon-(gamma-L-Glutamyl)-L-lysine => L-Lysine + 5-Oxoproline in the cytosol. epsilon-(gamma-L-glutamyl)-L-lysine gamma-glutamyl cyclotransferase (5-oxoproline-forming), no gene assigned.
- UDP-D-glucuronate + (Gal)2 (GalNAc)2 (GlcA)2 (Xyl)1 (Ser)1 => UDP + (Gal)2 (GalNAc)2 (GlcA)3 (Xyl)1 in the cytosol. R05933, encoded by K00747 or K03419 or K13499 or K13500.
- UDP-N-acetyl-D-galactosamine + (Gal)2 (GalNAc)2 (GlcA)3 (Xyl)1 => UDP + (Gal)2 (GalNAc)3 (GlcA)3 (Xyl)1 (Ser)1 in the cytosol. R05934, encoded by K00747 or K13499 or K13500.
- N-Acetylmuramoyl-Ala + H2O => N-Acetylmuramate + L-Alanine in the cytosol. N-acetylmuramoyl-Ala amidohydrolase, encoded by K01446 or K01447 or K01448 or K01449.
- 9-cis-Epoxycarotenoid + Oxygen => Xanthoxin + 12'-apo-Carotenal in the cytosol. 9-cis-epoxycarotenoid 11,12-dioxygenase, encoded by K09840.
- trans,trans-Farnesyl diphosphate + H2O => 5-Hydroxy-alpha-gurjunene + Diphosphate in the cytosol. (2E,6E)-farnesyl-diphosphate diphosphate-lyase (cyclizing, 5-hydroxy-alpha-gurjunene-forming), no gene assigned.
- Chorismate + Ammonia => 4-Amino-4-deoxychorismate + H2O in the cytosol. PABB, no gene assigned.
- NADPH + H2O => NADH + Orthophosphate in the cytosol. NADPH 2'-phosphohydrolase, no gene assigned.
- L-Asparaginyl-protein + H2O => L-Aspartyl-protein + Ammonia in the cytosol. protein N-terminal asparagine amidohydrolase, encoded by K14662.
- L-Leucyl-tRNA + L-Aspartyl-protein => tRNA(Leu) + L-Leucyl-L-aspartyl-protein in the cytosol. L-leucyl-tRNA(Leu):[protein] N-terminal L-aspartate leucyltransferase, encoded by K21420.
- sn-Glycero-3-phospho-1-inositol + H2O => Glycerol + Inositol 1-phosphate in the cytosol. sn-glycero-3-phospho-1-inositol inositolphosphohydrolase, no gene assigned.
- [Acetyl-CoA carboxylase] phosphate + H2O => [Acetyl-CoA carboxylase] + Orthophosphate in the cytosol. [acetyl-CoA carboxylase] phosphate phosphohydrolase, no gene assigned.
- 2-Hydroxy-vitamin K + Oxidized dithiothreitol => Vitamin K1 epoxide + Dithiothreitol in the cytosol. 2-hydroxy-2-methyl-3-phytyl-2,3-dihydronaphthoquinone:oxidized-dithiothreitol oxidoreductase, no gene assigned.
- L-Xylose + NADP+ => L-Xylono-1,4-lactone + NADPH + H+ in the cytosol. L-xylose:NADP+ 1-oxidoreductase, no gene assigned.
- 1,6-alpha-D-Mannosyloligosaccharide + H2O => D-Mannose + (Man)1 (*)2 in the cytosol. R06149, no gene assigned.
- Protein => L-Leucyl-tRNA in the cytosol. rxn05784, no gene assigned.
- L-Leucyl-tRNA + Protein => tRNA(Leu) + L-Leucyl-protein in the cytosol. L-leucyl-tRNA(Leu):protein leucyltransferase, encoded by K00684.
- L-Leucyl-tRNA + L-Phenylalanyl-tRNA(Phe) => tRNA(Leu) + tRNA(Phe) + Cyclo(L-leucyl-L-phenylalanyl) in the cytosol. L-leucyl-tRNALeu:L-phenylalanyl-tRNAPhe leucyltransferase (cyclizing), no gene assigned.
- Cyclo(L-leucyl-L-phenylalanyl) + Oxygen => Cyclo[(Z)-alpha,beta-didehydrophenylalanyl-L-leucyl] + Hydrogen peroxide in the cytosol. cyclo(L-leucyl-L-phenylalanyl):oxygen oxidoreductase, no gene assigned.
- Cyclo[(Z)-alpha,beta-didehydrophenylalanyl-L-leucyl] + Oxygen => Albonoursin + Hydrogen peroxide in the cytosol. cyclo[(Z)-alpha,beta-didehydrophenylalanyl-L-leucyl]:oxygen oxidoreductase, no gene assigned.
- Cyclo(L-leucyl-L-phenylalanyl) + 2 Oxygen => Albonoursin + 2 Hydrogen peroxide in the cytosol. cyclo(L-leucyl-L-phenylalanyl):oxygen oxidoreductase, no gene assigned.
- L-Leucyl-tRNA + L-Arginyl-protein => tRNA(Leu) + L-Leucyl-L-arginyl-protein in the cytosol. L-leucyl-tRNA(Leu):[protein] N-terminal L-arginine leucyltransferase, encoded by K00684.
- L-Leucyl-tRNA + L-Lysyl-protein => tRNA(Leu) + L-Leucyl-L-lysyl-protein in the cytosol. L-leucyl-tRNA(Leu):[protein] N-terminal L-lysine leucyltransferase, encoded by K00684.
- 2 L-Leucyl-tRNA => 2 tRNA(Leu) + Cyclo(L-leucyl-L-leucyl) in the cytosol. L-leucyl-tRNALeu:L-leucyl-tRNALeu leucyltransferase (cyclizing), no gene assigned.
- 3'-Phosphoadenylyl sulfate + Keratan sulfate => Adenosine 3',5'-bisphosphate + Keratan sulfate in the cytosol. 3'-phosphoadenylylsulfate:keratan 6'-sulfotransferase, no gene assigned.
- Adenylyl-[L-glutamate:ammonia ligase (ADP-forming)] + Orthophosphate => ADP + [L-Glutamate:ammonia ligase (ADP-forming)] in the cytosol. [L-glutamate:ammonia ligase (ADP-forming)]-O4-(5'-adenylyl)-L-tyrosine:phosphate adenylyltransferase, no gene assigned.
- ATP + [L-Glutamate:ammonia ligase (ADP-forming)] => Diphosphate + Adenylyl-[L-glutamate:ammonia ligase (ADP-forming)] in the cytosol. ATP:[L-glutamate:ammonia ligase (ADP-forming)] adenylyltransferase, no gene assigned.
- (5R)-Hydroxy-(+)-exo-beta-bergamotene + Oxygen => (3S)-3-[2-Methyl-3-(3-methylbut-2-en-1-yl)oxiran-2-yl]-4-methylidenecyclohexan-1-one + H2O in the cytosol. R13119, no gene assigned.
- (3S)-3-[2-Methyl-3-(3-methylbut-2-en-1-yl)oxiran-2-yl]-4-methylidenecyclohexan-1-one + [Reduced NADPH---hemoprotein reductase] + Oxygen => 5-Dehydro-6-demethoxyfumagillol + [Oxidized NADPH---hemoprotein reductase] + H2O in the cytosol. R13120, no gene assigned.
- Protein => L-Valyl-tRNA(Val) in the cytosol. rxn05786, no gene assigned.
- Pectate + H2O => Pectate + D-Galacturonate in the cytosol. poly(1,4-alpha-D-galacturonide) galacturonohydrolase, no gene assigned.
- Pectate => Oligosaccharide with 4-deoxy-alpha-D-gluc-4-enuronosyl group + Pectate in the cytosol. (1->4)-alpha-D-galacturonan lyase;, no gene assigned.
- UDP-D-galacturonate + Pectate => UDP + Pectate in the cytosol. UDP-D-galacturonate:1,4-alpha-poly-D-galacturonate 4-alpha-D-galacturonosyltransferase, no gene assigned.
- Dolichyl phosphate D-mannose + [Protein]-L-threonine => Dolichyl phosphate + 3-O-(alpha-D-Mannosyl)-L-threonyl-[protein] in the cytosol. dolichyl-beta-D-mannosyl-phosphate:protein-threonine O-D-mannosyltransferase, encoded by K00728.
- UDP-N-acetyl-alpha-D-glucosamine + 3-O-(alpha-D-Mannosyl)-L-threonyl-[protein] => UDP + 3-O-[N-Acetyl-beta-D-glucosaminyl-(1->4)-alpha-D-mannosyl]-L-threonyl-[protein] in the cytosol. UDP-N-acetyl-alpha-D-glucosamine:alpha-D-mannosyl-threonyl-[protein] 4-beta-N-acetyl-D-glucosaminyltransferase, encoded by K18207.
- 3-O-[N-Acetyl-beta-D-glucosaminyl-(1->4)-alpha-D-mannosyl]-L-threonyl-[protein] + UDP-N-acetyl-D-galactosamine => 3-O-[N-Acetyl-beta-D-galactosaminyl-(1->3)-N-acetyl-beta-D-glucosaminyl-(1->4)-alpha-D-mannosyl]-L-threonyl-[protein] + UDP in the cytosol. UDP-N-acetyl-alpha-D-galactosamine:N-acetyl-beta-D-glucosaminyl-(1->4)-alpha-D-mannosyl-threonyl-[protein] 3-beta-N-acetyl-D-galactosaminyltransferase, encoded by K09654.
- ATP + 3-O-[N-Acetyl-beta-D-galactosaminyl-(1->3)-N-acetyl-beta-D-glucosaminyl-(1->4)-alpha-D-mannosyl]-L-threonyl-[protein] => ADP + 3-O-[N-Acetyl-beta-D-galactosaminyl-(1->3)-N-acetyl-beta-D-glucosaminyl-(1->4)-alpha-D-(6-phospho)mannosyl]-L-threonyl-[protein] in the cytosol. ATP:3-O-[N-acetyl-beta-D-galactosaminyl-(1->3)-N-acetyl-beta-D-glucosaminyl-(1->4)-alpha-D-mannosyl]-L-threonyl-[protein] 6-phosphotransferase, encoded by K17547.
- [3-Methyl-2-oxobutanoate dehydrogenase (2-methylpropanoyl-transferring)] phosphate + H2O => [3-Methyl-2-oxobutanoate dehydrogenase (2-methylpropanoyl-transferring)] + Orthophosphate in the cytosol. [3-methyl-2-oxobutanoate dehydrogenase (2-methylpropanoyl-transferring)]-phosphate phosphohydrolase, no gene assigned.
- ATP + [3-Methyl-2-oxobutanoate dehydrogenase (2-methylpropanoyl-transferring)] => ADP + [3-Methyl-2-oxobutanoate dehydrogenase (2-methylpropanoyl-transferring)] phosphate in the cytosol. ATP:[3-methyl-2-oxobutanoate dehydrogenase (lipoamide)] phosphotransferase, no gene assigned.
- Pregnan-21-al + NADPH + H+ => Pregnan-21-ol + NADP+ in the cytosol. rxn02180, no gene assigned.
- Pregnan-21-ol + NAD+ => Pregnan-21-al + NADH + H+ in the cytosol. 21-hydroxysteroid:NAD+ 21-oxidoreductase, no gene assigned.
- alpha-D-Aldosyl beta-D-fructoside + D-Aldose => D-Aldose + alpha-D-Aldosyl beta-D-fructoside in the cytosol. alpha-D-aldosyl-beta-D-fructoside:aldose 1-beta-D-fructosyltransferase, no gene assigned.
- D-Aldose + NAD+ => D-Aldonolactone + NADH + H+ in the cytosol. D-aldose:NAD+ 1-oxidoreductase, no gene assigned.
- Starch => alpha,alpha-Trehalose in the cytosol. R09995, encoded by K01214 or K01236 or K06044.
- 1,4-beta-D-Mannooligosaccharide + Orthophosphate => Mannobiose + D-Mannose 1-phosphate in the cytosol. 1,4-beta-D-mannooligosaccharide:phosphate alpha-D-mannosyltransferase, encoded by K18785.
- Mannobiose => 4-O-beta-D-Mannopyranosyl-D-glucopyranose in the cytosol. beta-1,4-mannobiose 2-epimerase, encoded by K16213.
- 4-O-beta-D-Mannopyranosyl-D-glucopyranose + Orthophosphate => D-Glucose + D-Mannose 1-phosphate in the cytosol. 4-O-beta-D-mannopyranosyl-D-glucopyranose:phosphate alpha-D-mannosyltransferase, encoded by K16212.
- (R)-3-(4-Hydroxyphenyl)lactoyl-CoA => p-Coumaroyl-CoA + H2O in the cytosol. (R)-3-(aryl)lactoyl-CoA hydro-lyase, no gene assigned.
- p-Coumaroyl-CoA + S-Adenosyl-L-methionine => CoA + 5'-Methylthioadenosine + N-(4-Coumaroyl)-L-homoserine lactone in the cytosol. 4-coumaroyl-CoA:S-adenosyl-L-methionine trans-4-coumaroyltranserase (lactone-forming, methylthioadenosine-releasing), no gene assigned.
- p-Coumaroyl-CoA + (R)-3-(4-Hydroxyphenyl)lactate => 4-Coumarate + (R)-3-(4-Hydroxyphenyl)lactoyl-CoA in the cytosol. (E)-4-coumaroyl-CoA:(R)-3-(4-hydroxyphenyl)lactate CoA-transferase, no gene assigned.
- p-Coumaroyl-CoA + 5-Hydroxyanthranilate => Avenanthramide A + CoA in the cytosol. hydroxycinnamoyl-CoA:5-hydroxyanthranilate N-hydroxycinnamoyltransferase, no gene assigned.
- (3R)-3-Hydroxyacyl-CoA + Poly[(R)-3-hydroxyalkanoate]n => CoA + Poly[(R)-3-hydroxyalkanoate]n in the cytosol. poly(R)-3-hydroxyalkanoate (3R)-3-hydroxyacyltransferase, no gene assigned.
- ATP + Guanylylpyridinol => Guanylylpyridinol adenylate + Diphosphate in the cytosol. ATP:[4-(5'-guanylyloxy)-6-hydroxy-3,5-dimethylpyridin-2-yl]acetate adenylyltransferase, no gene assigned.
- [Pyruvate dehydrogenase (acetyl-transferring)] phosphate + H2O => [Pyruvate dehydrogenase (acetyl-transferring)] + Orthophosphate in the cytosol. [pyruvate dehydrogenase (lipoamide)]-phosphate phosphohydrolase, no gene assigned.
- ATP + [Pyruvate dehydrogenase (acetyl-transferring)] => ADP + [Pyruvate dehydrogenase (acetyl-transferring)] phosphate in the cytosol. ATP:[pyruvate dehydrogenase (lipoamide)] phosphotransferase, no gene assigned.
- gamma-Carotene => 1',2'-Dihydro-gamma-carotene in the cytosol. R07540, no gene assigned.
- Undecaprenyl-diphospho-N-acetylmuramoyl-(N-acetylglucosamine)-L-alanyl-D-glutamyl-meso-2,6-diaminopimeloyl-D-alanyl-D-alanine + [GlcNAc-(1->4)-Mur2Ac(oyl-L-Ala-g-D-Glu-A2pm-D-Ala-D-Ala)]n-diphosphoundecaprenol => di-trans,poly-cis-Undecaprenyl diphosphate + [GlcNAc-(1->4)-Mur2Ac(oyl-L-Ala-g-D-Glu-A2pm-D-Ala-D-Ala)]n-diphosphoundecaprenol in the cytosol. [poly-N-acetyl-D-glucosaminyl-(1->4)-(N-acetyl-D-muramoylpentapeptide)]-diphosphoundecaprenol:[N-acetyl-D-glucosaminyl-(1->4)-N-acetyl-D-muramoylpentapeptide]-diphosphoundecaprenol polysaccharidetransferase;, encoded by K05364 or K05365.
- 3-(Indol-3-yl)acryloyl-CoA + (R)-(Indol-3-yl)lactate => 3-Indoleacrylate + (R)-3-(Indol-3-yl)lactoyl-CoA in the cytosol. 3-(indol-3-yl)acryloyl-CoA:(R)-3-(indol-3-yl)lactate CoA-transferase, no gene assigned.
- (R)-3-(Indol-3-yl)lactoyl-CoA => 3-(Indol-3-yl)acryloyl-CoA + H2O in the cytosol. (R)-3-(aryl)lactoyl-CoA hydro-lyase, no gene assigned.
- ATP + RNA + RNA => AMP + Diphosphate + RNA in the cytosol. poly(ribonucleotide):poly(ribonucleotide) ligase (AMP-forming), no gene assigned.
- RNA + Orthophosphate => RNA + UDP in the cytosol. polyribonucleotide:phosphate uridylyltransferase, no gene assigned.
- RNA + Orthophosphate => RNA + NDP in the cytosol. polyribonucleotide:phosphate nucleotidyltransferase, no gene assigned.
- ATP + RNA => AMP + Diphosphate + RNA(circular) in the cytosol. polyribonucleotide ligase (cyclizing, AMP-forming), no gene assigned.
- Nucleoside triphosphate + RNA => Diphosphate + RNA in the cytosol. nucleoside-triphosphate:RNA nucleotidyltransferase (DNA-directed);, no gene assigned.
- CTP + RNA => Diphosphate + RNA in the cytosol. CTP:RNA cytidylyltransferase (DNA-directed);, no gene assigned.
- RNA + Orthophosphate => RNA + GDP in the cytosol. polyribonucleotide:phosphate guanylyltransferase, no gene assigned.
- ATP + RNA => Diphosphate + RNA in the cytosol. ATP:polynucleotide adenylyltransferase;, no gene assigned.
- RNA + Orthophosphate => RNA + CDP in the cytosol. polyribonucleotide:phosphate cytidylyltransferase, no gene assigned.
- RNA + Orthophosphate => RNA + ADP in the cytosol. polyribonucleotide:phosphate adenylyltransferase, no gene assigned.
- GTP + RNA => Diphosphate + RNA in the cytosol. GTP:RNA guanylyltransferase (DNA-directed);, no gene assigned.
- UTP + RNA => Diphosphate + RNA in the cytosol. UTP:RNA uridylyltransferase, no gene assigned.
- ATP + Myosin light chain => ADP + Myosin light chain phosphate in the cytosol. ATP:myosin-light-chain O-phosphotransferase, no gene assigned.
- Myosin light chain phosphate + H2O => Myosin light chain + Orthophosphate in the cytosol. [myosin-light-chain]-phosphate phosphohydrolase, no gene assigned.
- UDP-D-galactose + (Gal)1 (*)2 => (Gal)1 (*)2 + UDP in the cytosol. R06210, no gene assigned.
- (Gal)1 (*)2 + H2O => D-Galactose + (Gal)1 (*)2 in the cytosol. R06202, no gene assigned.
- 1,3-beta-D-Glucan + H2O => D-Glucose + 1,3-beta-D-Glucan in the cytosol. Exo-1,3-beta-glucan glucohydrase, extracellular, no gene assigned.
- 1,3-beta-D-Glucan + Orthophosphate => 1,3-beta-D-Glucan + D-Glucose 1-phosphate in the cytosol. R06018, no gene assigned.
- 1,3-beta-D-Glucan + UDP-D-glucose => 1,3-beta-D-Glucan + UDP in the cytosol. 1,3-beta-glucan synthase, no gene assigned.
- 1,3-beta-D-Glucan + H2O => 1,3-beta-D-Glucan + alpha-D-Glucose in the cytosol. R06078, no gene assigned.
- L-N,N-Dihydroxypolyhomomethionine => omega-(Methylthio)-(E)-alkanal oxime + CO2 + H2O in the cytosol. R11649, no gene assigned.
- beta-1,4-Poly-N-acetyl-D-glucosamine + H2O => Chitobiose + beta-1,4-Poly-N-acetyl-D-glucosamine in the cytosol. R06082, no gene assigned.
- Chitobiose + H2O => beta-D-Glucosaminyl-(1->4)-N-acetyl-D-glucosamine + Acetate in the cytosol. N,N'-diacetylchitobiose non-reducing end acetylhydrolase, no gene assigned.
- Chitobiose + H2O => N-Acetyl-beta-D-glucosaminyl-(1->4)-D-glucosamine + Acetate in the cytosol. N,N'-diacetylchitobiose acetylhydrolase, no gene assigned.
- beta-1,4-Poly-N-acetyl-D-glucosamine + H2O => Chitosan + Acetate in the cytosol. chitin deacetylase, no gene assigned.
- beta-1,4-Poly-N-acetyl-D-glucosamine + H2O => N-Acetyl-D-glucosamine + beta-1,4-Poly-N-acetyl-D-glucosamine in the cytosol. R06081, no gene assigned.
- beta-1,4-Poly-N-acetyl-D-glucosamine + UDP-N-acetyl-D-glucosamine => beta-1,4-Poly-N-acetyl-D-glucosamine + UDP in the cytosol. UDP-N-acetyl-D-glucosamine:chitin 4-beta-N-acetylglucosaminyl-transferase, encoded by K00698.
- Starch + H2O => Dextrin + Starch in the cytosol. 1,4-alpha-D-glucan glucanohydrolase, encoded by K01176 or K05343 or K07405.
- Starch + H2O => Amylose + alpha-D-Glucose in the cytosol. dextrin 6-alpha-D-glucanohydrolase, encoded by K01196.
- NDP-glucose + Amylose => NDP + Amylose in the cytosol. NDP-glucose:1,4-alpha-D-glucan 4-alpha-D-glucosyltransferase, no gene assigned.
- Dextran + Amylose => Dextran + Amylose in the cytosol. 1,4-alpha-D-glucan:1,6-alpha-D-glucan 6-alpha-D-glucosyltransferase, no gene assigned.
- Amylose + Orthophosphate => Amylose + D-Glucose 1-phosphate in the cytosol. 1,4-alpha-D-glucan:orthophosphate alpha-D-glucosyltransferase, no gene assigned.
- Phosphorylase a + 4 H2O => 2 Phosphorylase b + 4 Orthophosphate in the cytosol. [phosphorylase a] phosphohydrolase;, no gene assigned.
- 4 ATP + 2 Phosphorylase b => 4 ADP + Phosphorylase a in the cytosol. ATP:phosphorylase-b phosphotransferase;, no gene assigned.
- 1,2-beta-D-Glucan + H2O => Sophorose + 1,2-beta-D-Glucan in the cytosol. exo (1->2)-beta-D-glucooligosaccharide sophorohydrolase (non-reducing end), no gene assigned.
- 1,2-beta-D-Glucan + D-Glucoside => 1,2-beta-D-Glucan + beta-D-Glucosyl-(1->2)-D-glucoside in the cytosol. 1,2-beta-D-glucan:D-glucoside 2-beta-D-glucosyltransferase (configuration-retaining), no gene assigned.
- 1,2-beta-D-Glucan + Orthophosphate => Sophorose + D-Glucose 1-phosphate in the cytosol. 1,2-beta-D-glucan:phosphate alpha-D-glucosyltransferase, no gene assigned.
- (Fru)1 (*)2 + H2O => D-Fructose + (Fru)1 (*)2 in the cytosol. R06208, no gene assigned.
- Pre-sodorifen diphosphate => Sodorifen + Diphosphate in the cytosol. pre-sodorifen diphosphate-lyase [sodorifen-forming], no gene assigned.
- 1,3-beta-D-Glucan + H2O => 1,3-beta-D-Glucan + alpha-D-Glucose in the cytosol. 1,3-beta-glucan glucohydrolase, encoded by K01210.
- 1,3-beta-D-Glucan + Orthophosphate => 1,3-beta-D-Glucan + D-Glucose 1-phosphate in the cytosol. 1,3-beta-D-oligoglucan:orthophosphate alpha-D-glucosyltransferase, no gene assigned.
- Cyanohydrin => Ketone + Cyanide ion in the cytosol. cyanohydrin ketone-lyase, encoded by K08248 or K08249 or K13033 or K14577.
- Undecaprenyl-diphospho-N-acetylmuramoyl-(N-acetylglucosamine)-L-alanyl-gamma-D-glutamyl-L-lysyl-D-alanyl-D-alanine + [GlcNAc-(1->4)-Mur2Ac(oyl-L-Ala-g-D-Glu-L-Lys-D-Ala-D-Ala)]n-diphosphoundecaprenol => di-trans,poly-cis-Undecaprenyl diphosphate + [GlcNAc-(1->4)-Mur2Ac(oyl-L-Ala-g-D-Glu-L-Lys-D-Ala-D-Ala)]n-diphosphoundecaprenol in the cytosol. [poly-N-acetyl-D-glucosaminyl-(1->4)-(N-acetyl-D-muramoylpentapeptide)]-diphosphoundecaprenol:[N-acetyl-D-glucosaminyl-(1->4)-N-acetyl-D-muramoylpentapeptide]-diphosphoundecaprenol polysaccharidetransferase, no gene assigned.
- Protein tyrosine phosphate + H2O => Protein tyrosine + Orthophosphate in the cytosol. protein-tyrosine-phosphate phosphohydrolase, no gene assigned.
- 3'-Phosphoadenylyl sulfate + Protein tyrosine => Adenosine 3',5'-bisphosphate + Protein tyrosine-O-sulfate in the cytosol. 3'-phosphoadenylylsulfate:protein-tyrosine O-sulfotransferase, no gene assigned.
- ATP + Protein tyrosine => ADP + Protein tyrosine phosphate in the cytosol. ATP:[protein]-L-tyrosine O-phosphotransferase, no gene assigned.
- dTDP-2,6-dideoxy-D-glycero-hex-2-enos-4-ulose => dTDP-3,4-dioxo-2,6-dideoxy-D-glucose in the cytosol. R11034, no gene assigned.
- [Wnt]-O-(9Z)-hexadec-9-enoyl-L-serine + H2O => [Wnt]-L-serine + (9Z)-Hexadecenoic acid in the cytosol. [Wnt]-O-(9Z)-hexadec-9-enoyl-L-serine acylhydrolase, encoded by K19882.
- Palmitoleoyl-CoA + [Wnt]-L-serine => CoA + [Wnt]-O-(9Z)-hexadec-9-enoyl-L-serine in the cytosol. (9Z)-hexadec-9-enoyl-CoA:[Wnt]-L-serine O-hexadecenoyltransferase, encoded by K00181.
- FAD + [Protein]-L-threonine => [Protein]-FMN-L-Threonine + AMP in the cytosol. FAD:protein riboflavin-5'-phosphate transferase, no gene assigned.
- Poly[(R)-3-hydroxybutanoate]n-x + H2O => Poly[(R)-3-hydroxybutanoate]n-x + Poly[(R)-3-hydroxybutanoate]x in the cytosol. poly[(R)-3-hydroxybutyrate] hydrolase, no gene assigned.
- (3R)-3-Methyl-L-phenylalanyl-[peptidyl carrier-protein] + (Sulfonamide-N)(L-isoleucyl)altemicidin => Peptidyl-carrier protein + SB-203208 in the cytosol. (3R)-3-methyl-L-phenylalanyl-[peptidyl carrier-protein]:(sulfonamide-N)(L-isoleucyl)altemicidin O-(3R)-3-methyl-L-phenylalanyl-transferase, no gene assigned.
- 1,4-beta-D-Glucan + UDP-D-glucose => 1,4-beta-D-Glucan + UDP in the cytosol. UDP-glucose:1,4-beta-D-glucan 4-beta-D-glucosyltransferase, no gene assigned.
- 1,4-beta-D-Glucan + Orthophosphate => 1,4-beta-D-Glucan + D-Glucose 1-phosphate in the cytosol. 1,4-beta-D-oligo-D-glucan:phosphate alpha-D-glucosyltransferase, no gene assigned.
- 1,4-beta-D-Glucan + GDP => 1,4-beta-D-Glucan + GDP-glucose in the cytosol. GDP-glucose:1,4-beta-D-glucan 4-beta-D-glucosyltransferase, no gene assigned.
- 1,4-beta-D-Glucan + H2O => 1,4-beta-D-Glucan + beta-D-Glucose in the cytosol. 1,4-beta-D-Glucan glucohydrolase, no gene assigned.
- 1,4-beta-D-Glucan + H2O => 1,4-beta-D-Glucan + Cellobiose in the cytosol. R06200, encoded by K01179 or K01225.
- (2,1-beta-D-Fructosyl)n + (2,1-beta-D-Fructosyl)n => (2,1-beta-D-Fructosyl)n + (2,1-beta-D-Fructosyl)n in the cytosol. 1,2-beta-D-fructan:1,2-beta-D-fructan 1F-beta-D-fructosyltransferase, no gene assigned.
- S-Adenosyl-L-methionine + 20-Methyl-21,22-didehydro-20,21-dihydrobotryococcene => S-Adenosyl-L-homocysteine + 3,20-Dimethyl-1,2,21,22-tetradehydro-2,3,20,21-tetrahydrobotryococcene in the cytosol. R10198, no gene assigned.
- UDP-glucose + DIMBOA => UDP + DIMBOA-glucoside in the cytosol. UDP-alpha-D-glucose:2,4-dihydroxy-7-methoxy-2H-1,4-benzoxazin-3(4H)-one 2-beta-D-glucosyltransferase, encoded by K13227.
- DIMBOA-glucoside + H2O => DIMBOA + D-Glucose in the cytosol. (2R)-4-hydroxy-7-methoxy-3-oxo-3,4-dihydro-2H-1,4-benzoxazin-2-yl beta-D-glucopyranoside beta-D-glucosidase, no gene assigned.
- (S)-3-Hydroxy-3-methylglutaryl-CoA + H2O => CoA + 3-Hydroxy-3-methylglutarate in the cytosol. (S)-3-hydroxy-3-methylglutaryl-CoA hydrolase, no gene assigned.
- Succinyl-CoA + 3-Hydroxy-3-methylglutarate => Succinate + (S)-3-Hydroxy-3-methylglutaryl-CoA in the cytosol. succinyl-CoA:3-hydroxy-3-methylglutarate CoA-transferase, no gene assigned.
- S-Adenosyl-L-methionine + 3,3'-Di-O-methyl-4alpha-mannobiose => S-Adenosyl-L-homocysteine + 1,3,3'-Tri-O-methyl-4alpha-mannobiose in the cytosol. S-adenosyl-L-methionine:3,3'-di-O-methyl-4alpha-mannobiose 1-O-methyltransferase, no gene assigned.
- S-Adenosyl-L-methionine + 1,4-alpha-D-Glucooligosaccharide => S-Adenosyl-L-homocysteine + Oligosaccharide containing 6-methyl-D-glucose units in the cytosol. S-adenosyl-L-methionine:1,4-alpha-D-glucan 6-O-methyltransferase, no gene assigned.
- (Man)1 (*)2 + H2O => D-Mannose + (Man)1 (*)2 in the cytosol. R06207, no gene assigned.
- GDP-D-mannose + (Man)1 (*)2 => GDP + (Man)1 (*)2 in the cytosol. R06213, no gene assigned.
- S-Adenosyl-L-methionine + Squalene => S-Adenosyl-L-homocysteine + 3-Methyl-1,2-didehydro-2,3-dihydrosqualene in the cytosol. S-adenosyl-L-methionine:squalene C-methyltransferase, no gene assigned.
- S-Adenosyl-L-methionine + 3-Methyl-1,2-didehydro-2,3-dihydrosqualene => S-Adenosyl-L-homocysteine + 3,22-Dimethyl-1,2,23,24-tetradehydro-2,3,22,23-tetrahydrosqualene in the cytosol. S-adenosyl-L-methionine:3-methyl-1,2-didehydro-2,3-dihydrosqualene C-methyltransferase, no gene assigned.
- Caldesmon phosphate + H2O => Caldesmon + Orthophosphate in the cytosol. caldesmon-phosphate phosphohydrolase, no gene assigned.
- ATP + Caldesmon => ADP + Caldesmon phosphate in the cytosol. ATP:caldesmon phosphotransferase (Ca2+/calmodulin-dependent), no gene assigned.
- (R)-Reticuline + S-Adenosyl-L-methionine => (-)-Laudanidine + S-Adenosyl-L-homocysteine in the cytosol. S-adenosyl-L-methionine:(R)-reticuline 7-O-methyltransferase, no gene assigned.
- S-Adenosyl-L-methionine + (S)-Reticuline => S-Adenosyl-L-homocysteine + (S)-Tembetarine in the cytosol. S-adenosyl-L-methionine:(S)-reticuline N-methyltransferase, encoded by K21580.
- S-Adenosyl-L-methionine + DNA cytosine => S-Adenosyl-L-homocysteine + DNA N4-methylcytosine in the cytosol. S-adenosyl-L-methionine:DNA-cytosine N-methyltransferase, no gene assigned.
- S-Adenosyl-L-methionine + Phospholipid olefinic fatty acid => S-Adenosyl-L-homocysteine + Phospholipid cyclopropane fatty acid in the cytosol. S-adenosyl-L-methionine:unsaturated-phospholipid methyltransferase (cyclizing), no gene assigned.
- 2 S-Adenosyl-L-methionine + Squalene => 2 S-Adenosyl-L-homocysteine + 3,22-Dimethyl-1,2,23,24-tetradehydro-2,3,22,23-tetrahydrosqualene in the cytosol. S-adenosyl-L-methionine:squalene C-methyltransferase, no gene assigned.
- S-Adenosyl-L-methionine + Adenine in rRNA => S-Adenosyl-L-homocysteine + N1-Methyladenine in rRNA in the cytosol. S-adenosyl-L-methionine:25S rRNA (adenine2142-N1)-methyltransferase;, no gene assigned.
- 1,4-beta-D-Mannan + H2O => 1,4-beta-D-Mannooligosaccharide + 1,4-beta-D-Mannan in the cytosol. 4-beta-D-mannan mannanohydrolase, no gene assigned.
- 1,4-beta-D-Mannooligosaccharide + H2O => D-Mannose + 1,4-beta-D-Mannooligosaccharide in the cytosol. 1,4-beta-D-mannooligosaccharide mannohydrolase, no gene assigned.
- S-Adenosyl-L-methionine + [Myeline basic protein] L-arginine => S-Adenosyl-L-homocysteine + [Myeline basic protein] N(omega)-methyl-L-arginine in the cytosol. S-Adenosyl-L-methionine:[myelin-basic-protein]-arginine, no gene assigned.
- 3-Methylbutanoyl-CoA + S-Adenosyl-L-methionine => CoA + 5'-Methylthioadenosine + N-Isovaleryl-L-homoserine lactone in the cytosol. isovaleryl-CoA:S-adenosyl-L-methionine isovaleryltranserase (lactone-forming, methylthioadenosine-releasing), no gene assigned.
- ATP + Protein => ADP + Phosphoprotein in the cytosol. ATP:protein phosphotransferase;, no gene assigned.
- Phosphoprotein + H2O => Protein + Orthophosphate in the cytosol. phosphoprotein phosphohydrolase, no gene assigned.
- Protein => L-Alanyl-tRNA in the cytosol. rxn05783, no gene assigned.
- UDPMurNAc(oyl-L-Ala-D-gamma-Glu-L-Lys-D-Ala-D-Ala) + L-Alanyl-tRNA => UDP-N-acetylmuramoyl-L-alanyl-gamma-D-glutamyl-N6-(L-alanyl)-L-lysyl-D-alanyl-D-alanine + tRNA(Ala) in the cytosol. L-alanyl-tRNA(Ala):UDP-N-acetylmuramoyl-L-alanyl-D-glutamyl-L-lysyl-D-alanyl-D-alanine N6-alanyltransferase, no gene assigned.
- L-Alanyl-tRNA + Phosphatidylglycerol => tRNA(Ala) + 3-O-L-Alanyl-1-O-phosphatidylglycerol in the cytosol. L-alanyl-tRNA(Ala):phosphatidylglycerol alanyltransferase, no gene assigned.
- Protein => L-Glutamyl-tRNA(Glu) in the cytosol. rxn05787, no gene assigned.
- L-Arginyl-tRNA(Arg) + Protein => tRNA(Arg) + L-Arginyl-protein in the cytosol. L-arginyl-tRNA(Arg):protein arginyltransferase, encoded by K00685 or K21419.
- Protein => L-Isoleucyl-tRNA(Ile) in the cytosol. rxn05788, no gene assigned.
- L-Isoleucyl-tRNA(Ile) + Altemicidin => tRNA(Ile) + (Sulfonamide-N)(L-isoleucyl)altemicidin in the cytosol. L-isoleucyl-[tRNAIle]:altemicidin L-isoleucyltransferase, no gene assigned.
- Protein => Selenomethionyl-tRNA(Met) in the cytosol. rxn05790, no gene assigned.
- Myxol => 4-Hydroxymyxol in the cytosol. rxn07381, no gene assigned.
- NAD+ + [Dinitrogen reductase] => Nicotinamide + ADP-D-ribosyl-[dinitrogen reductase] in the cytosol. NAD+:[dinitrogen reductase](ADP-D-ribosyl)transferase, no gene assigned.
- ADP-D-ribosyl-[dinitrogen reductase] + H2O => [Dinitrogen reductase] + ADP-ribose in the cytosol. ADP-D-ribosyl-[dinitrogen reductase] ADP-ribosylhydrolase, no gene assigned.
- 4'-Demethyldeoxypodophyllotoxin + [Reduced NADPH---hemoprotein reductase] + Oxygen => 4'-Demethylepipodophyllotoxin + [Oxidized NADPH---hemoprotein reductase] + H2O in the cytosol. (-)-deoxypodophyllotoxin,[reduced NADPH---hemoprotein reductase]:oxygen oxidoreductase (4-hydroxylating), no gene assigned.
- GDP-D-mannuronate + (Alginate)n => GDP + (Alginate)n in the cytosol. GDP-D-mannuronate:alginate D-mannuronyltransferase, no gene assigned.
- Taxa-4(20),11(12)-dien-5alpha-ol + [Reduced NADPH---hemoprotein reductase] + Oxygen => Taxa-4(20),11(12)-dien-5alpha,13alpha-diol + [Oxidized NADPH---hemoprotein reductase] + H2O in the cytosol. taxa-4(20),11-dien-5alpha-ol,[reduced NADPH---hemoprotein reductase]:oxygen oxidoreductase (13alpha-hydroxylating), encoded by K12922.
- S-Adenosyl-L-methionine + Kaempferol => S-Adenosyl-L-homocysteine + 3-Methoxyapigenin in the cytosol. S-adenosyl-L-methionine:kaempferol 3-O-methyltransferase;, encoded by K05279.
- Liquiritigenin + [Reduced NADPH---hemoprotein reductase] + Oxygen => Licodione + [Oxidized NADPH---hemoprotein reductase] + H2O in the cytosol. liquiritigenin,[reduced NADPH---hemoprotein reductase]:oxygen oxidoreductase (licodione-forming), no gene assigned.
- S-Adenosyl-L-methionine + Licodione => S-Adenosyl-L-homocysteine + 2'-O-Methyllicodione in the cytosol. S-adenosyl-L-methionine:licodione 2'-O-methyltransferase, no gene assigned.
- UDP-glucose + D-Mannosylglycoprotein => UMP + 6-(D-Glucose-1-phospho)-D-mannosylglycoprotein in the cytosol. UDPglucose:glycoprotein-D-mannose glucosephosphotransferase, no gene assigned.
- 6-(D-Glucose-1-phospho)-D-mannosylglycoprotein + H2O => D-Glucose 1-phosphate + D-Mannosylglycoprotein in the cytosol. 6-(D-glucose-1-phospho)-D-mannosylglycoprotein glucose-1-phosphohydrolase, no gene assigned.
- (R)-Dihydrocamalexate + [Reduced NADPH---hemoprotein reductase] + Oxygen => Camalexin + CO2 + [Oxidized NADPH---hemoprotein reductase] + 2 H2O in the cytosol. R11815, no gene assigned.
- S-Adenosyl-L-methionine + (R,S)-Tetrahydrobenzylisoquinoline => S-Adenosyl-L-homocysteine + N-Methyl-(R,S)-tetrahydrobenzylisoquinoline + H+ in the cytosol. S-adenosyl-L-methionine:(RS)-1-benzyl-1,2,3,4-tetrahydroisoquinolie N- methyltransferase, no gene assigned.
- Kaur-16-en-18-oic acid + 3 [Reduced NADPH---hemoprotein reductase] + 3 Oxygen => Gibberellin A12 + 3 [Oxidized NADPH---hemoprotein reductase] + 4 H2O in the cytosol. ent-kaur-16-en-19-oate,[reduced NADPH---hemoprotein reductase]:oxygen oxidoreductase (hydroxylating), encoded by K04123.
- S-Adenosyl-L-methionine + Isoliquiritigenin => S-Adenosyl-L-homocysteine + 2'-O-Methylisoliquiritigenin in the cytosol. S-adenosyl-L-methionine:isoliquiritigenin 2'-O-methyltransferase, no gene assigned.
- 3 S-Adenosyl-L-methionine + Tricetin => 3 S-Adenosyl-L-homocysteine + 3',4',5'-O-Trimethyltricetin in the cytosol. S-adenosyl-L-methionine:tricetin 3',4',5'-O-trimethyltransferase, no gene assigned.
- Amicoumacin A 2-phosphate + H2O => Amicoumacin A + Orthophosphate in the cytosol. amicoumacin 2-phosphate phosphohydrolase, no gene assigned.
- ATP + Amicoumacin A => ADP + Amicoumacin A 2-phosphate in the cytosol. ATP:amicoumacin A 2-phosphotransferase, no gene assigned.
- 2 S-Adenosyl-L-methionine + 2 [Methionine synthase]-cob(II)alamin + NADPH + H+ => 2 [Methionine synthase]-methylcob(III)alamin + 2 S-Adenosyl-L-homocysteine + NADP+ in the cytosol. [methionine synthase]-methylcob(I)alamin,S-adenosylhomocysteine:NADP+ oxidoreductase, no gene assigned.
- C-Terminal [mycofactocin precursor peptide]-glycyl-L-valyl-L-tyrosine + S-Adenosyl-L-methionine => C-Terminal [mycofactocin precursor peptide]-glycyl-L-valyl-4-[2-aminoethenyl]phenol + CO2 + 5'-Deoxyadenosine + L-Methionine in the cytosol. C-terminal [mycofactocin precursor peptide]-glycyl-L-valyl-L-tyrosine L-tyrosine-carboxylyase, no gene assigned.
- ATP + [Protein]-L-threonine => ADP + [Protein]-O-phospho-L-threonine in the cytosol. ATP:[protein]-L-threonine O-phosphotransferase, no gene assigned.
- Peptide diphthine methyl ester + H2O => Peptide diphthine + Methanol in the cytosol. diphthine methyl ester acylhydrolase, encoded by K17868.
- L-N-Hydroxypolyhomomethionine + [Reduced NADPH---hemoprotein reductase] + Oxygen => L-N,N-Dihydroxypolyhomomethionine + [Oxidized NADPH---hemoprotein reductase] + H2O in the cytosol. R11648, no gene assigned.
- S-Adenosyl-L-methionine + (E)-2-Methylpropanal oxime => S-Adenosyl-L-homocysteine + 2-Methylpropanal O-methyloxime in the cytosol. S-adenosyl-L-methionine:2-methylpropanal-oxime O-methyltransferase, no gene assigned.
- Indole-3-carbonyl nitrile + [Reduced NADPH---hemoprotein reductase] + Oxygen => 4-Hydroxyindole-3-carbonyl nitrile + [Oxidized NADPH---hemoprotein reductase] + H2O in the cytosol. indole-3-carbonyl nitrile,[reduced NADPH---hemoprotein reductase]:oxygen oxidoreductase (4-hydroxylating), no gene assigned.
- S-Adenosyl-L-methionine + C30 Botryococcene => S-Adenosyl-L-homocysteine + 20-Methyl-21,22-didehydro-20,21-dihydrobotryococcene in the cytosol. R10197, no gene assigned.
- Ergothioneine => Hercynine in the cytosol. rxn06807, no gene assigned.
- S-Adenosyl-L-methionine + 2-Iodophenol => S-Adenosyl-L-homocysteine + 2-Iodophenol methyl ether in the cytosol. S-adenosyl-L-methionine:2-iodophenol O-methyltransferase, no gene assigned.
- Bacteriohopanetetrol + UDP-N-acetyl-alpha-D-glucosamine => Bacteriohopanetetrol-acetylglucosamine + UDP in the cytosol. R11115, no gene assigned.
- Bacteriohopanetetrol-acetylglucosamine + H2O => Bacteriohopanetetrol-glucosamine + Acetate in the cytosol. R11116, no gene assigned.
- Bacteriohopanetetrol-glucosamine => Bacteriohopanetetrol cyclitol ether in the cytosol. R11117, no gene assigned.
- Testosterone + 3 Oxygen + 3 [Reduced NADPH---hemoprotein reductase] => Estradiol-17beta + Formate + 4 H2O + 3 [Oxidized NADPH---hemoprotein reductase] in the cytosol. testosterone monooxygenase (17beta-estradiol-forming), no gene assigned.
- S-Adenosyl-L-methionine + 4-Amino-anhydrotetracycline => S-Adenosyl-L-homocysteine + 4-Methylamino-4-de(dimethylamino)anhydrotetracycline in the cytosol. S-adenosyl-L-methionine:4-amino-anhydrotetracycline N-methyltransferase, encoded by K14255.